571933.10 (emmamglass/ProbioticsAndWomensHealth): Cyanoamino acid metabolism
Organism: Piscibacillus halophilus
4 reactions and 6 genes.
The model file names no subsystems; reactions are grouped by the subsystem or pathway that their identifiers have in BiGG, VMH, KEGG or MetaCyc, so a group may be only a fragment of its pathway.
Identifiers like bpf:BpOF4_10555 are KEGG genes, often of other species, which seem to stand in for this genome's matching genes.

1. (5-Glutamyl)-peptide:amino-acid 5-glutamyltransferase (rxn02791_c), EC 2.3.2.2
   L-3-Cyanoalanine + L-Glutamate <-> gamma-Glutamyl-beta-cyanoalanine + H2O  (cytosol)
   Genes: bpf:BpOF4_10555 or jeo:JMA_27950

2. (R)-Prunasin beta-D-glucohydrolase (rxn15343_c), EC 3.2.1.118
   H2O + (R)-Prunasin <-> Mandelonitrile + ALPHA-D-GLUCOSE  (cytosol)
   Genes: pary:A4V02_09075 or now:GBF35_11770 or noa:BKM31_32915

3. amygdalin beta-glucosidase (rxn15387_c), EC 3.2.1.117
   (R)-Prunasin + ALPHA-D-GLUCOSE <-> (R)-Amygdalin + H2O  (cytosol)
   Genes: pary:A4V02_09075 or now:GBF35_11770 or noa:BKM31_32915

4. Formamidase (rxn33524_c), EC 3.5.1.49
   H2O + Formamide -> NH3 + Formate  (cytosol)
   Genes: reh:H16_B0476